# Biosynthesis of vancomycin group antibiotics - Streptomyces sp. Go-475
KEGG pathway stpg01055
Organism: Streptomyces sp. Go-475 (Prokaryotes > Bacteria > Actinomycetota > Streptomyces)
Derived from the reference map by orthology, which does not show that the pathway is active here.
Only part of this genome's gene assignments is listed here.
Class: Metabolism > Metabolism of terpenoids and polyketides

Reactions:
- dTDP-glucose => dTDP-4-oxo-6-deoxy-D-glucose. dTDP-glucose <=> dTDP-4-oxo-6-deoxy-D-glucose + H2O (R06513, EC 4.2.1.46). Catalysed by dTDP-glucose 4,6-dehydratase: strE1 (C1703_00550), rfbB (C1703_31670), strE6 (C1703_37315).
